Carotenoid biosynthesis in Bacteroidales bacterium UBA3300
Subsystem of 1950481.0 (lanl/friendlyNets), a genome-scale metabolic model of Bacteroidales bacterium UBA3300. It holds 3 reactions and 1 gene.
The model file names no subsystems; reactions are grouped by the subsystem or pathway that their identifiers have in BiGG, VMH, KEGG or MetaCyc, so a group may be only a fragment of its pathway.

- 2 Geranylgeranyl diphosphate => PPi + H+ + Prephytoene diphosphate in the cytosol. Geranylgeranyl-diphosphate:geranylgeranyl-diphosphate geranylgeranyltransferase (EC 2.5.1.32, 2.5.1.99), encoded by MDA3821749.1.
- Prephytoene diphosphate => 15-cis-Phytoene + PPi + H+ in the cytosol. prephytoene diphosphate:geranylgeranyl-diphosphate geranylgeranyltransferase (EC 2.5.1.32), encoded by MDA3821749.1.
- Prephytoene diphosphate => Phytoene + PPi + H+ in the cytosol. prephytoene diphosphate:geranylgeranyl-diphosphate geranylgeranyltransferase (EC 2.5.1.32), encoded by MDA3821749.1.